Organism: Mus musculus
Category: Metabolite Pathway / Metabolic
Propagated by homology from SMP0032954

Summary:
A triglyceride (TG, triacylglycerol, TAG, or triacylglyceride) is an ester derived from glycerol and three fatty acids. Triglycerides are the main constituents of body fat in humans and other animals, as well as vegetable fat. They are also present in the blood to enable the bidirectional transference of adipose fat and blood glucose from the liver, and are a major component of human skin oils (Wikipedia). De novo biosynthesis of triglycerides is also known as the phosphatidic acid pathway, and it is mainly associated with the liver and adipose tissue. All membrane-localized enzymes are coloured dark green in the image. First, dihydroxyacetone phosphate (or glycerone phosphate) from glycolysis is used by the cytosolic enzyme glycerol-3-phosphate dehydrogenase [NAD(+)] to synthesize sn-glycerol 3-phosphate. Second, the mitochondrial outer membrane enzyme glycerol-3-phosphate acyltransferase esterifies an acyl-group to the sn-1 position of sn-glycerol 3-phosphate to form 1-acyl-sn-glycerol 3-phosphate (lysophosphatidic acid or LPA). The next three steps are localized to the endoplasmic reticulum membrane. The enzyme 1-acyl-sn-glycerol-3-phosphate acyltransferase converts LPA into phosphatidic acid (1,2-diacyl-sn-glycerol 3-phosphate) by esterifying an acyl-group to the sn-2 position of the glycerol backbone. Next, magnesium-dependent phosphatidate phosphatase catalyzes the conversion of phosphatidic acid into diacylglycerol. Last, the enzyme diacylglycerol O-acyltransferase synthesizes triacylglycerol from diacylglycerol and a fatty acyl-CoA.

Reactions:
1. NADH + Dihydroxyacetone phosphate + Hydrogen Ion => NAD + Glycerol 3-phosphate; catalysed by Glycerol-3-phosphate dehydrogenase [NAD(+)], cytoplasmic (Gpd1)
2. Stearoyl-CoA + Glycerol 3-phosphate => Coenzyme A + LPA(18:0/0:0); catalysed by Glycerol-3-phosphate acyltransferase 1, mitochondrial (Gpam)
3. Transport: LPA(18:0/0:0) [Mitochondrial Outer Membrane] => LPA(18:0/0:0) [Endoplasmic Reticulum Membrane]
4. LPA(18:0/0:0) + alpha-Linolenoyl-CoA => Coenzyme A + PA(18:0/18:3(9Z,12Z,15Z)); catalysed by 1-acyl-sn-glycerol-3-phosphate acyltransferase beta (Agpat2)
5. PA(18:0/18:3(9Z,12Z,15Z)) + Water => DG(18:0/18:3(9Z,12Z,15Z)/0:0) + Phosphate; catalysed by Phosphatidate phosphatase LPIN1 (Lpin1)
6. DG(18:0/18:3(9Z,12Z,15Z)/0:0) + Dihomo-gamma-Linolenoyl-CoA => Coenzyme A + TG(18:0/18:3(9Z,12Z,15Z)/20:3(8Z,11Z,14Z)); catalysed by Diacylglycerol O-acyltransferase 1 (Dgat1)

Linked pathways:
Glycolysis via Dihydroxyacetone phosphate

Proteins:
Diacylglycerol O-acyltransferase 1 (Dgat1, Q9Z2A7); Glycerol-3-phosphate acyltransferase 1, mitochondrial (Gpam, Q61586); Phosphatidate phosphatase LPIN1 (Lpin1, Q91ZP3); 1-acyl-sn-glycerol-3-phosphate acyltransferase beta (Agpat2, Q8K3K7); Glycerol-3-phosphate dehydrogenase [NAD(+)], cytoplasmic (Gpd1, P13707)

Metabolites:
Coenzyme A; DG(18:0/18:3(9Z,12Z,15Z)/0:0); Dihomo-gamma-Linolenoyl-CoA; Dihydroxyacetone phosphate; Glycerol 3-phosphate; Hydrogen Ion; LPA(18:0/0:0); NAD; NADH; PA(18:0/18:3(9Z,12Z,15Z)); Phosphate; Stearoyl-CoA; TG(18:0/18:3(9Z,12Z,15Z)/20:3(8Z,11Z,14Z)); Water; alpha-Linolenoyl-CoA

References:
PMID 8944226, PMID 3027100, PMID 3755721, PMID 3015943, PMID 11792863, PMID 11138012, PMID 16141072

Pathway: De Novo Triacylglycerol Biosynthesis TG(18:0/18:3(9Z,12Z,15Z)/20:3(8Z,11Z,14Z)) (SMP0065913, PW066923)